376_genome (pavan-kumar-s/community_modelling): coumarins biosynthesis (engineered)
Organism: an organism or community that the file does not name
5 reactions and 4 genes.

1. L-phenylalanine ammonia-lyase (trans-cinnamate-forming) (rxn00495_c0), EC 4.3.1.23, 4.3.1.25
   L-Phenylalanine => NH3 + (E)-Cinnamate  (cytosol)
   Genes: NODE_10_100416_101915 or NODE_8_302866_304317

2. L-tyrosine ammonia-lyase (trans-p-hydroxycinnamate-forming) (rxn00530_c0), EC 4.3.1.23, 4.3.1.25
   L-Tyrosine => NH3 + 4-Coumarate  (cytosol)
   Genes: NODE_10_100416_101915 or NODE_8_302866_304317

3. S-Adenosyl-L-methionine:caffeoyl-CoA 3-O-methyltransferase (rxn01426_c0), EC 2.1.1.104
   S-Adenosyl-L-methionine + Caffeoyl-CoA <=> H+ + S-Adenosyl-homocysteine + Feruloyl-CoA  (cytosol)
   Genes: NODE_1_30919_30299

4. S-adenosyl-L-methionine:caffeoyl-CoA 3-O-methyltransferase (rxn04432_c0), EC 2.1.1.104
   S-Adenosyl-L-methionine + 5-Hydroxyferuloyl-CoA <=> 2 H+ + S-Adenosyl-homocysteine + Sinapoyl-CoA  (cytosol)
   Genes: NODE_1_30919_30299

5. Ferulate:CoA ligase (AMP-forming) (rxn01571_c0), EC 6.2.1.34
   ATP + CoA + Ferulate => H+ + AMP + PPi + Feruloyl-CoA  (cytosol)
   Genes: NODE_1_91993_89945

Genes: NODE_10_100416_101915, NODE_8_302866_304317, NODE_1_30919_30299, NODE_1_91993_89945